# De Novo Triacylglycerol Biosynthesis TG(20:2(11Z,14Z)/20:5(5Z,8Z,11Z,14Z,17Z)/20:3(8Z,11Z,14Z)) (SMP0034739, PW035641)

Organism: Homo sapiens
Category: Metabolite Pathway / Metabolic

## Description
A triglyceride (TG, triacylglycerol, TAG, or triacylglyceride) is an ester derived from glycerol and three fatty acids. Triglycerides are the main constituents of body fat in humans and other animals, as well as vegetable fat. They are also present in the blood to enable the bidirectional transference of adipose fat and blood glucose from the liver, and are a major component of human skin oils. (Wikipedia) De novo biosynthesis of triglycerides is also known as the phosphatidic acid pathway, and it is mainly associated with the liver and adipose tissue. All membrane-localized enzymes are coloured dark green in the image. First, dihydroxyacetone phosphate (or glycerone phosphate) from glycolysis is used by the cytosolic enzyme glycerol-3-phosphate dehydrogenase [NAD(+)] to synthesize sn-glycerol 3-phosphate. Second, the mitochondrial outer membrane enzyme glycerol-3-phosphate acyltransferase esterifies an acyl-group to the sn-1 position of sn-glycerol 3-phosphate to form 1-acyl-sn-glycerol 3-phosphate (lysophosphatidic acid or LPA). The next three steps are localized to the endoplasmic reticulum membrane. The enzyme 1-acyl-sn-glycerol-3-phosphate acyltransferase converts LPA into phosphatidic acid (1,2-diacyl-sn-glycerol 3-phosphate) by esterifying an acyl-group to the sn-2 position of the glycerol backbone. Next, magnesium-dependent phosphatidate phosphatase catalyzes the conversion of phosphatidic acid into diacylglycerol. Last, the enzyme diacylglycerol O-acyltransferase synthesizes triacylglycerol from diacylglycerol and a fatty acyl-CoA.

## Reactions and transport
1. NADH + Dihydroxyacetone phosphate + Hydrogen Ion => NAD + Glycerol 3-phosphate; catalyst: Glycerol-3-phosphate dehydrogenase [NAD(+)], cytoplasmic (GPD1)
2. Eicosadienoyl-CoA + Glycerol 3-phosphate => Coenzyme A + LPA(20:2(11Z,14Z)/0:0); catalyst: Glycerol-3-phosphate acyltransferase 1, mitochondrial (GPAM)
3. Eicosapentaenoyl-CoA + LPA(20:2(11Z,14Z)/0:0) => Coenzyme A + PA(20:2(11Z,14Z)/20:5(5Z,8Z,11Z,14Z,17Z)); catalyst: 1-acyl-sn-glycerol-3-phosphate acyltransferase alpha (AGPAT1)
4. Water + PA(20:2(11Z,14Z)/20:5(5Z,8Z,11Z,14Z,17Z)) => DG(20:2(11Z,14Z)/20:5(5Z,8Z,11Z,14Z,17Z)/0:0) + Phosphate; catalyst: Phosphatidate phosphatase LPIN1 (LPIN1)
5. DG(20:2(11Z,14Z)/20:5(5Z,8Z,11Z,14Z,17Z)/0:0) + Dihomo-gamma-Linolenoyl-CoA => Coenzyme A + TG(20:2(11Z,14Z)/20:5(5Z,8Z,11Z,14Z,17Z)/20:3(8Z,11Z,14Z)); catalyst: Diacylglycerol O-acyltransferase 1 (DGAT1)

## Linked pathways
Glycolysis via Dihydroxyacetone phosphate

## Proteins
Glycerol-3-phosphate acyltransferase 1, mitochondrial (GPAM, Q9HCL2); Glycerol-3-phosphate dehydrogenase [NAD(+)], cytoplasmic (GPD1, P21695); 1-acyl-sn-glycerol-3-phosphate acyltransferase alpha (AGPAT1, Q99943); Diacylglycerol O-acyltransferase 1 (DGAT1, O75907); Phosphatidate phosphatase LPIN1 (LPIN1, Q14693)

## Metabolites
Coenzyme A; DG(20:2(11Z,14Z)/20:5(5Z,8Z,11Z,14Z,17Z)/0:0); Dihomo-gamma-Linolenoyl-CoA; Dihydroxyacetone phosphate; Eicosadienoyl-CoA; Eicosapentaenoyl-CoA; Glycerol 3-phosphate; Hydrogen Ion; LPA(20:2(11Z,14Z)/0:0); NAD; NADH; PA(20:2(11Z,14Z)/20:5(5Z,8Z,11Z,14Z,17Z)); Phosphate; TG(20:2(11Z,14Z)/20:5(5Z,8Z,11Z,14Z,17Z)/20:3(8Z,11Z,14Z)); Water

## References
PMID 18238778, PMID 21873652, PMID 16214399, PMID 8944226, PMID 24549054, PMID 7772607, PMID 14702039, PMID 17974005